Reactions with no subsystem in bacterium LF-3 (part 2 of 2)
Subsystem of 1504823.0 (lanl/friendlyNets), a genome-scale metabolic model of bacterium LF-3. It holds 219 reactions and 146 genes.

108. RNA transcription (rxn13784_c0)
   -> RNA transcription  (cytosol)
   Genes: (MDA1353019.1 or MDA1353018.1) and MDA1353035.1 and (MDA1352858.1 or MDA1353208.1) and MDA1353664.1 and MDA1354614.1 and MDA1352985.1 and (MDA1353019.1 or MDA1353018.1) and MDA1353687.1

109. Ferrocytochrome-c:oxygen oxidoreductase (rxn00058_c0), EC 1.7.2.1, 1.9.3.1
   4 Cytochrome c2+ + O2 + 4 H+ -> 4 Cytochrome c3+ + 2 H2O  (cytosol)
   Genes: MDA1353477.1 or MDA1354244.1 or MDA1353475.1 or MDA1353476.1

110. aminopeptidase (rxn12643_c0), EC 3.4.13.18
   Ala-Leu + H2O -> L-Leucine + L-Alanine  (cytosol)
   Genes: MDA1353627.1 or MDA1352991.1

111. CTP:pyruvate 2-O-phosphotransferase (rxn00411_c0), EC 2.7.1.40
   Pyruvate + CTP -> CDP + Phosphoenolpyruvate + H+  (cytosol)
   Genes: MDA1353483.1

112. Phosphatidylserine decarboxylase (n-C12:0) (rxn09197_c0), EC 4.1.1.65
   phosphatidylserine didodecanoyl + 2 H+ -> phosphatidylethanolamine didodecanoyl + CO2  (cytosol)
   Genes: MDA1353403.1

113. 2-acyl-glycerophospho-glycerol acyltransferase (n-C16:0) (rxn07963_c0), EC 2.3.1.40
   2-Acyl-sn-glycero-3-phosphoglycerol hexadecanoyl + ATP + Palmitate -> Phosphatidylglycerol dihexadecanoyl + PPi + AMP + H+  (cytosol)
   Genes: MDA1354304.1

114. FACOAL170(anteiso) (rxn05251_c0), EC 6.2.1.3
   fa12 + ATP + CoA -> fa12coa + PPi + AMP  (cytosol)
   Genes: MDA1353175.1

115. anteisoheptadecanoyl-1-acylglycerol-3-phosphate O-acyltransferase (rxn10215_c0), EC 2.3.1.51
   1-anteisoheptadecanoyl-sn-glycerol 3-phosphate + fa12coa -> CoA + H+ + 1,2-dianteisoheptadecanoyl-sn-glycerol 3-phosphate  (cytosol)
   Genes: MDA1354320.1

116. Protein biosynthesis (rxn13782_c0)
   -> Protein biosynthesis  (cytosol)
   Genes: MDA1353023.1 or MDA1353020.1 or (MDA1353947.1 and MDA1352931.1 and MDA1352911.1 and MDA1353581.1 and MDA1354223.1 and MDA1353009.1 and MDA1353026.1 and MDA1352996.1 and MDA1353289.1 and MDA1352999.1 and MDA1353248.1 and MDA1353251.1 and MDA1352988.1 and MDA1352981.1 and (MDA1353946.1 or MDA1354519.1) and MDA1353005.1 and MDA1353008.1 and MDA1353013.1 and MDA1353694.1 and MDA1352982.1 and MDA1353012.1 and MDA1354293.1 and MDA1353895.1 and MDA1354525.1 and MDA1353002.1 and (MDA1352904.1 or MDA1353695.1) and MDA1352941.1 and MDA1353580.1 and MDA1353449.1 and MDA1353010.1 and MDA1353000.1 and MDA1353082.1 and MDA1352994.1 and MDA1353226.1 and MDA1353011.1 and MDA1353188.1 and MDA1353847.1 and MDA1353006.1 and MDA1354463.1 and MDA1353617.1 and MDA1353003.1 and MDA1353222.1 and MDA1353022.1 and MDA1352997.1 and MDA1352998.1 and MDA1353016.1 and MDA1353375.1 and MDA1353189.1 and MDA1352995.1 and MDA1352984.1 and MDA1352986.1 and MDA1353591.1 and MDA1352954.1 and MDA1353751.1 and MDA1353017.1 and MDA1353376.1 and MDA1352987.1 and MDA1353007.1 and MDA1353446.1 and MDA1353004.1 and MDA1353025.1 and MDA1353001.1)

117. anteisopentadecanoyl-phosphatidylserine decarboxylase (rxn10236_c0), EC 4.1.1.65
   Dianteisopentadecanoylphosphatidylserine + 2 H+ -> Dianteisopentadecanoylphosphatidylethanolamine + CO2  (cytosol)
   Genes: MDA1353403.1

118. dTDP-6-deoxy-L-mannose:NADP+ 4-oxidoreductase (rxn03269_c0), EC 1.1.1.133
   GDP-L-rhamnose + NADP <-> GDP-4-oxo-L-rhamnose + NADPH + H+  (cytosol)
   Genes: MDA1354172.1

119. Phosphatidylserine decarboxylase (n-C16:1) (rxn09201_c0), EC 4.1.1.65
   phosphatidylserine dihexadec-9-enoyl + 2 H+ -> phosphatidylethanolamine dihexadec-9enoyl + CO2  (cytosol)
   Genes: MDA1353403.1

120. N-Acetyl-D-glucosamine(anhydrous)N-Acetylmuramyl-tripeptide amidase (rxn08073_c0)
   N-Acetyl-D-glucosamine(anhydrous)N-Acetylmuramyl-tripeptide + H2O <-> L-alanine-D-glutamate-meso-2,6-diaminoheptanedioate + N-Acetyl-D-glucosamine(anhydrous)N-Acetylmuramic acid  (cytosol)
   Genes: MDA1353343.1

121. anhydrous-N-Acetylmuramyl-tripeptide amidase (rxn08123_c0)
   1,6-anhydrous-N-Acetylmuramyl-tripeptide + H2O <-> 1,6-anhydrous-N-Acetylmuramate + L-alanine-D-glutamate-meso-2,6-diaminoheptanedioate  (cytosol)
   Genes: MDA1353343.1

122. anhydrous-N-Acetylmuramyl-tetrapeptide amidase (rxn08124_c0)
   1,6-anhydrous-N-Acetylmuramyl-tetrapeptide + H2O <-> L-alanine-D-glutamate-meso-2,6-diaminoheptanedioate-D-alanine + 1,6-anhydrous-N-Acetylmuramate  (cytosol)
   Genes: MDA1353343.1

123. N-Acetyl-D-glucosamine(anhydrous)N-Acetylmuramyl-tetrapeptide amidase (rxn08076_c0)
   N-Acetyl-D-glucosamine(anhydrous)N-Acetylmuramyl-tetrapeptide + H2O <-> L-alanine-D-glutamate-meso-2,6-diaminoheptanedioate-D-alanine + N-Acetyl-D-glucosamine(anhydrous)N-Acetylmuramic acid  (cytosol)
   Genes: MDA1353343.1

124. 2-acyl-glycerophospho-ethanolamine acyltransferase (n-C16:0) (rxn07949_c0), EC 2.3.1.40
   2-Acyl-sn-glycero-3-phosphoethanolamine (n-C16:0) + ATP + Palmitate -> phosphatidylethanolamine dihexadecanoyl + PPi + AMP + H+  (cytosol)
   Genes: MDA1354304.1

125. isohexadecanoyl-Diacylglycerol kinase (rxn10258_c0), EC 2.7.1.107
   1,2-Diisohexadecanoyl-sn-glycerol + ATP -> ADP + 1,2-diisohexadecanoyl-sn-glycerol 3-phosphate  (cytosol)
   Genes: MDA1353089.1

126. diacylglycerol kinase (n-C18:0) (rxn08299_c0), EC 2.7.1.107
   1,2-Diacyl-sn-glycerol dioctadecanoyl + ATP -> ADP + 1,2-dioctadecanoyl-sn-glycerol 3-phosphate  (cytosol)
   Genes: MDA1353089.1

127. fatty-acid--CoA ligase (hexadecenoate), peroxisomal (rxn09450_c0)
   ATP + CoA + hexadecenoate -> Hexadecenoyl-CoA + PPi + AMP  (cytosol)
   Genes: MDA1353175.1

128. isopentadecanoyl-phosphatidylserine decarboxylase (rxn10235_c0), EC 4.1.1.65
   Diisopentadecanoylphosphatidylserine + 2 H+ -> Diisopentadecanoylphosphatidylethanolamine + CO2  (cytosol)
   Genes: MDA1353403.1

129. 1-octadec-7-enoyl-sn-glycerol 3-phosphate O-acyltransferase (n-C18:1) (rxn08089_c0), EC 2.3.1.51
   Octadecenoyl-ACP + 1-octadec-11-enoyl-sn-glycerol 3-phosphate + H+ -> ACP + 1,2-dioctadec-11-enoyl-sn-glycerol 3-phosphate  (cytosol)
   Genes: MDA1354320.1

130. 11-methyl-trans-dodec-2-enoyl-ACP:NAD+ oxidoreductase (A-specific) (rxn05442_c0), EC 1.3.1.0
   11-methyl-trans-dodec-2-enoyl-ACP + NADH + H+ -> 11-methyl-dodecanoyl-ACP + NAD  (cytosol)
   Genes: MDA1353948.1

131. isoheptadecanoyl-Diacylglycerol kinase (rxn10253_c0), EC 2.7.1.107
   1,2-Diisoheptadecanoyl-sn-glycerol + ATP <-> ADP + 1,2-diisoheptadecanoyl-sn-glycerol 3-phosphate  (cytosol)
   Genes: MDA1353089.1

132. isoheptadecanoyl-phosphatidate cytidylyltransferase (rxn10220_c0), EC 2.7.7.41
   CTP + 1,2-diisoheptadecanoyl-sn-glycerol 3-phosphate -> PPi + H+ + CDP-1,2-diisoheptadecanoylglycerol  (cytosol)
   Genes: MDA1353148.1

133. isoheptadecanoyl-CDPdiacylglycerol:sn-glycerol-3-phosphate 3-phosphatidyltransferase (rxn10259_c0), EC 2.7.8.5
   CDP-1,2-diisoheptadecanoylglycerol + Glycerol-3-phosphate <-> Diisoheptadecanoylphosphatidylglycerophosphate + CMP  (cytosol)
   Genes: MDA1352945.1

134. Phosphatidylserine decarboxylase (n-C16:0) (rxn09200_c0), EC 4.1.1.65
   phosphatidylserine dihexadecanoyl + 2 H+ -> CO2 + phosphatidylethanolamine dihexadecanoyl  (cytosol)
   Genes: MDA1353403.1

135. 3-Oxooctodecanoyl-ACP:malonyl-[acyl-carrier-protein] C-acyltransferase (decarboxylating) (rxn05460_c0), EC 2.3.1.0
   hexadecanoyl-acp + Malonyl-acyl-carrierprotein- -> CO2 + ACP + 3-Oxooctodecanoyl-ACP  (cytosol)
   Genes: MDA1354433.1 or MDA1352848.1

136. 3-Hydroxyoctodecanoyl-ACP:NADP+ oxidoreductase (rxn05461_c0), EC 1.1.1.0
   3-Oxooctodecanoyl-ACP + NADPH + H+ <-> 3-Hydroxyoctodecanoyl-ACP + NADP  (cytosol)
   Genes: MDA1352850.1

137. isopentadecanoyl-lipoteichoic acid synthesis (n=24), linked, N-acetylglucosamine substituted (rxn10313_c0), EC 2.7.8.-
   Isopentadecanoyllipoteichoic acid (n=24), linked, unsubstituted + 24 UDP-N-acetylglucosamine <-> Isopentadecanoyllipoteichoic acid (n=24), linked, N-acetyl-D-glucosamine + 24 UDP  (cytosol)
   Genes: MDA1353450.1

138. 10-methyl-trans-dodec-2-enoyl-ACP:NAD+ oxidoreductase (A-specific) (rxn05436_c0), EC 1.3.1.0
   10-methyl-trans-dodec-2-enoyl-ACP + NADH + H+ -> 10-methyl-dodecanoyl-ACP + NAD  (cytosol)
   Genes: MDA1353948.1

139. isotetradecanoyl-phosphatidylserine decarboxylase (rxn10234_c0), EC 4.1.1.65
   Diisotetradecanoylphosphatidylserine + 2 H+ -> Diisotetradecanoylphosphatidylethanolamine + CO2  (cytosol)
   Genes: MDA1353403.1

140. FACOAL140(ISO) (rxn05247_c0), EC 6.2.1.3
   fa1 + ATP + CoA -> PPi + AMP + fa1coa  (cytosol)
   Genes: MDA1353175.1

141. isotetradecanoyl-1-acylglycerol-3-phosphate O-acyltransferase (rxn10216_c0), EC 2.3.1.51
   fa1coa + 1-isotetradecanoyl-sn-glycerol 3-phosphate -> CoA + H+ + 1,2-diisotetradecanoyl-sn-glycerol 3-phosphate  (cytosol)
   Genes: MDA1354320.1

142. isotetradecanoyl-phosphatidate cytidylyltransferase (rxn10222_c0), EC 2.7.7.41
   1,2-diisotetradecanoyl-sn-glycerol 3-phosphate + CTP -> CDP-1,2-diisotetradecanoylglycerol + PPi + H+  (cytosol)
   Genes: MDA1353148.1

143. isotetradecanoyl-CDPdiacylglycerol:sn-glycerol-3-phosphate 3-phosphatidyltransferase (rxn10261_c0), EC 2.7.8.5
   Glycerol-3-phosphate + CDP-1,2-diisotetradecanoylglycerol <-> Diisotetradecanoylphosphatidylglycerophosphate + CMP  (cytosol)
   Genes: MDA1352945.1

144. isotetradecanoyl-Diacylglycerol kinase (rxn10255_c0), EC 2.7.1.107
   1,2-Diisotetradecanoyl-sn-glycerol + ATP <-> ADP + 1,2-diisotetradecanoyl-sn-glycerol 3-phosphate  (cytosol)
   Genes: MDA1353089.1

145. 9-methyl-trans-dec-2-enoyl-ACP:NAD+ oxidoreductase (A-specific) (rxn05441_c0), EC 1.3.1.0
   9-methyl-trans-dec-2-enoyl-ACP + NADH + H+ -> 9-methyl-decanoyl-ACP + NAD  (cytosol)
   Genes: MDA1353948.1

146. 2-acyl-glycerophospho-ethanolamine acyltransferase (n-C18:1) (rxn07952_c0), EC 2.3.1.40
   2-Acyl-sn-glycero-3-phosphoethanolamine octadec-11-enoyl + ATP + octadecenoate -> phosphatidylethanolamine dioctadec-11-enoyl + PPi + AMP + H+  (cytosol)
   Genes: MDA1354304.1

147. PPTT (rxn03892_c0), EC 2.5.1.-, 2.5.1.33
   Isopentenyldiphosphate + pendp -> PPi + H+ + all-trans-Hexaprenyl diphosphate  (cytosol)
   Genes: MDA1354343.1

148. trans-hexaprenyltranstransferase (rxn03891_c0), EC 2.5.1.-, 2.5.1.30
   Isopentenyldiphosphate + all-trans-Hexaprenyl diphosphate -> all-trans-Heptaprenyl diphosphate + PPi + H+  (cytosol)
   Genes: MDA1354343.1

149. 4-methyl-trans-pent-2-enoyl-ACP:NAD+ oxidoreductase (A-specific) (rxn05445_c0), EC 1.3.1.0
   4-methyl-trans-pent-2-enoyl-ACP + NADH + H+ -> 4-methyl-pentanoyl-ACP + NAD  (cytosol)
   Genes: MDA1353948.1

150. 12-methyl-trans-tridec-2-enoyl-ACP:NAD+ oxidoreductase (A-specific) (rxn05449_c0), EC 1.3.1.0
   12-methyl-trans-tridec-2-enoyl-ACP + NADH + H+ -> 12-methyl-tridecanoyl-ACP + NAD  (cytosol)
   Genes: MDA1353948.1

151. FACOAL170(ISO) (rxn05252_c0), EC 6.2.1.3
   fa11 + ATP + CoA -> PPi + AMP + fa11coa  (cytosol)
   Genes: MDA1353175.1

152. isoheptadecanoyl-1-acylglycerol-3-phosphate O-acyltransferase (rxn10214_c0), EC 2.3.1.51
   fa11coa + 1-isoheptadecanoyl-sn-glycerol 3-phosphate -> 1,2-diisoheptadecanoyl-sn-glycerol 3-phosphate + CoA + H+  (cytosol)
   Genes: MDA1354320.1

153. anteisoheptadecanoyl-phosphatidylserine decarboxylase (rxn10233_c0), EC 4.1.1.65
   Dianteisoheptadecanoylphosphatidylserine + 2 H+ -> Dianteisoheptadecanoylphosphatidylethanolamine + CO2  (cytosol)
   Genes: MDA1353403.1

154. D-glucose-6-phosphate aldose-ketose-isomerase (rxn00558_c0), EC 5.3.1.9
   D-glucose-6-phosphate <-> D-fructose-6-phosphate  (cytosol)
   Genes: MDA1354439.1

155. diphosphate:D-fructose-6-phosphate 1-phosphotransferase (rxn00551_c0), EC 2.7.1.90
   PPi + D-fructose-6-phosphate -> Phosphate + H+ + D-fructose-1,6-bisphosphate  (cytosol)

156. 14-methyl-trans-hexa-dec-2-enoyl-ACP:NAD+ oxidoreductase (A-specific) (rxn05438_c0), EC 1.3.1.0
   14-methyl-trans-hexa-dec-2-enoyl-ACP + NADH + H+ -> 14-methyl-hexa-decanoyl-ACP + NAD  (cytosol)
   Genes: MDA1353948.1

157. stearoyl-lipoteichoic acid synthesis (n=24), linked, N-acetylglucosamine substituted (rxn10309_c0), EC 2.7.8.-
   Stearoyllipoteichoic acid (n=24), linked, unsubstituted + 24 UDP-N-acetylglucosamine <-> Stearoyllipoteichoic acid (n=24), linked, N-acetyl-D-glucosamine + 24 UDP  (cytosol)
   Genes: MDA1353450.1

158. FACOAL150(ISO) (rxn05249_c0), EC 6.2.1.3
   fa3 + ATP + CoA -> PPi + AMP + fa3coa  (cytosol)
   Genes: MDA1353175.1

159. isopentadecanoyl-1-acylglycerol-3-phosphate O-acyltransferase (rxn10217_c0), EC 2.3.1.51
   fa3coa + 1-isopentadecanoyl-sn-glycerol 3-phosphate -> CoA + H+ + 1,2-diisopentadecanoyl-sn-glycerol 3-phosphate  (cytosol)
   Genes: MDA1354320.1

160. 3-Hydroxy-2-methylpropanoate:NAD+ oxidoreductase (rxn01480_c0), EC 1.1.1.31
   3-Hydroxyisobutyrate + NAD <-> 3-Oxo-2-methylpropanoate + NADH + H+  (cytosol)
   Genes: MDA1353177.1

161. Phosphatidylserine decarboxylase (n-C14:1) (rxn09199_c0), EC 4.1.1.65
   phosphatidylserine ditetradec-7-enoyl + 2 H+ -> CO2 + phosphatidylethanolamine ditetradec-7-enoyl  (cytosol)
   Genes: MDA1353403.1

162. Dihydrolipoamide:NAD+ oxidoreductase (rxn01241_c0), EC 1.8.1.4
   NAD + Dihydrolipoamide <-> NADH + H+ + Lipoamide  (cytosol)
   Genes: MDA1353803.1 or MDA1353713.1

163. isohexadecanoyl-lipoteichoic acid synthesis (n=24), linked, N-acetylglucosamine substituted (rxn10315_c0), EC 2.7.8.-
   Isohexadecanoyllipoteichoic acid (n=24), linked, unsubstituted + 24 UDP-N-acetylglucosamine <-> Isohexadecanoyllipoteichoic acid (n=24), linked, N-acetyl-D-glucosamine + 24 UDP  (cytosol)
   Genes: MDA1353450.1

164. diacylglycerol kinase (n-C12:0) (rxn08294_c0), EC 2.7.1.107
   1,2-Diacyl-sn-glycerol didodecanoyl + ATP -> ADP + 1,2-didodecanoyl-sn-glycerol 3-phosphate  (cytosol)
   Genes: MDA1353089.1

165. 4-methyl-trans-hex-2-enoyl-ACP:NAD+ oxidoreductase (A-specific) (rxn05433_c0), EC 1.3.1.0
   4-methyl-trans-hex-2-enoyl-ACP + NADH + H+ -> 4-methyl-hexanoyl-ACP + NAD  (cytosol)
   Genes: MDA1353948.1

166. 8-methyl-trans-non-2-enoyl-ACP:NAD+ oxidoreductase (A-specific) (rxn05447_c0), EC 1.3.1.0
   8-methyl-trans-non-2-enoyl-ACP + NADH + H+ -> 8-methyl-nonanoyl-ACP + NAD  (cytosol)
   Genes: MDA1353948.1

167. Phosphatidylserine decarboxylase (n-C18:1) (rxn09203_c0), EC 4.1.1.65
   phosphatidylserine dioctadec-11-enoyl + 2 H+ -> CO2 + phosphatidylethanolamine dioctadec-11-enoyl  (cytosol)
   Genes: MDA1353403.1

168. adenylate kinase (Inorganic triphosphate) (rxn10052_c0)
   AMP + Triphosphate <-> ADP + PPi  (cytosol)
   Genes: MDA1352992.1

169. isoheptadecanoyl-phosphatidylserine decarboxylase (rxn10232_c0), EC 4.1.1.65
   Diisoheptadecanoylphosphatidylserine + 2 H+ -> Diisoheptadecanoylphosphatidylethanolamine + CO2  (cytosol)
   Genes: MDA1353403.1

170. enoyl-[acyl-carrier-protein] reductase (NADH) (n-C18:0) (rxn08396_c0), EC 1.3.1.9
   trans-octadec-2-enoyl-[acyl-carrier protein] + NADH + H+ <-> NAD + Octadecanoyl-ACP  (cytosol)
   Genes: MDA1353948.1

171. 1-octadecanoyl-sn-glycerol 3-phosphate O-acyltransferase (n-C18:0) (rxn08088_c0), EC 2.3.1.51
   Octadecanoyl-ACP + 2 H+ + 1-octadecanoyl-sn-glycerol 3-phosphate -> ACP + 1,2-dioctadecanoyl-sn-glycerol 3-phosphate  (cytosol)
   Genes: MDA1354320.1

172. myristoyl-lipoteichoic acid synthesis (n=24), linked, N-acetylglucosamine substituted (rxn10308_c0), EC 2.7.8.-
   Myristoyllipoteichoic acid (n=24), linked, unsubstituted + 24 UDP-N-acetylglucosamine <-> Myristoyllipoteichoic acid (n=24), linked, N-acetyl-D-glucosamine + 24 UDP  (cytosol)
   Genes: MDA1353450.1

173. protein-dithiol:NADP+ oxidoreductase (rxn06526_c0), EC 1.8.1.8
   Protein dithiol + NADP <-> Protein disulfide + NADPH + H+  (cytosol)
   Genes: MDA1354395.1 or MDA1353238.1 or MDA1354325.1

174. isotetradecanoyl-lipoteichoic acid synthesis (n=24), linked, N-acetylglucosamine substituted (rxn10312_c0), EC 2.7.8.-
   Isotetradecanoyllipoteichoic acid (n=24), linked, unsubstituted + 24 UDP-N-acetylglucosamine <-> Isotetradecanoyllipoteichoic acid (n=24), linked, N-acetyl-D-glucosamine + 24 UDP  (cytosol)
   Genes: MDA1353450.1

175. fatty-acid--CoA ligase (octadecenoate) (rxn09448_c0)
   ATP + CoA + octadecenoate -> Octadecenoyl-CoA + PPi + AMP  (cytosol)
   Genes: MDA1353175.1

176. 5-methyl-trans-hex-2-enoyl-ACP:NAD+ oxidoreductase (A-specific) (rxn05439_c0), EC 1.3.1.0
   5-methyl-trans-hex-2-enoyl-ACP + NADH + H+ -> 5-methyl-hexanoyl-ACP + NAD  (cytosol)
   Genes: MDA1353948.1

177. Nucleoside triphosphate pyrophosphorylase (dttp) (rxn09014_c0), EC 3.6.1.-
   H2O + TTP -> PPi + 2 H+ + dTMP  (cytosol)
   Genes: MDA1354138.1

178. diacylglycerol kinase (n-C14:0) (rxn08295_c0), EC 2.7.1.107
   1,2-Diacyl-sn-glycerol ditetradecanoyl + ATP -> ADP + 1,2-ditetradecanoyl-sn-glycerol 3-phosphate  (cytosol)
   Genes: MDA1353089.1

179. (S)-2-Aceto-2-hydroxybutanoate pyruvate-lyase (carboxylating) (rxn03194_c0), EC 2.2.1.6
   2-Oxobutyrate + 2-Hydroxyethyl-ThPP <-> TPP + 2-Aceto-2-hydroxybutanoate  (cytosol)
   Genes: MDA1353291.1 and MDA1353290.1

180. 4-(phosphonooxy)threonine:NAD oxidoreductase (rxn11663_c0), EC 1.1.1.262
   NAD + 4-(Phosphonooxy)-threonine -> NADH + CO2 + 3-Amino-2-oxopropyl phosphate  (cytosol)
   Genes: MDA1353568.1

181. diacylglycerol kinase (n-C16:1) (rxn08298_c0), EC 2.7.1.107
   1,2-Diacyl-sn-glycerol dihexadec-9-enoyl + ATP -> ADP + 1,2-dihexadec-9-enoyl-sn-glycerol 3-phosphate  (cytosol)
   Genes: MDA1353089.1

182. rxn04132 (rxn04132_c0)
   5-Hydroxyisourate + H2O -> CO2 + H+ + (R)-Allantoin  (cytosol)

183. rxn04133 (rxn04133_c0)
   H2O + 5-Hydroxyisourate -> Allantoin + CO2 + H+  (cytosol)

184. RXN-13329 (rxn23589_c0)
   Glyoxalate + NH3 -> H2O + Iminoglycine  (cytosol)

185. LPS heptose kinase I (LPS core synthesis) (rxn08708_c0)
   heptosyl-heptosyl-kdo2-lipidA + ATP -> phospho-heptosyl-heptosyl-kdo2-lipidA + ADP + 4 H+  (cytosol)

186. heptosyltransferase III (LPS core synthesis) (rxn08712_c0)
   ADP-L-glycero-D-manno-heptose + phospho-heptosyl-heptosyl-kdo2-lipidA -> ADP + heptosyl-phospho-heptosyl-heptosyl-kdo2-lipidA  (cytosol)

187. LPS heptose kinase II (LPS core synthesis) (rxn08709_c0)
   heptosyl-phospho-heptosyl-heptosyl-kdo2-lipidA + ATP -> phospho-heptosyl-phospho-heptosyl-heptosyl-kdo2-lipidA + ADP + H+  (cytosol)

188. 3-deoxy-D-manno-octulosonic acid transferase III (LPS core biosynthesis) (rxn08954_c0)
   CMP-KDO + phospho-heptosyl-phospho-heptosyl-heptosyl-kdo2-lipidA -> CMP + H+ + kdo-phospho-heptosyl-phospho-heptosyl-heptosyl-kdo2-lipidA  (cytosol)

189. rhamnosyltransferase I (LPS core biosynthesis) (rxn09225_c0)
   kdo-phospho-heptosyl-phospho-heptosyl-heptosyl-kdo2-lipidA + 4 H+ + dTDP-rhamnose -> inner core oligosaccharide lipid A + dTDP  (cytosol)

190. glucosyltransferase I (LPS core synthesis) (rxn08618_c0)
   UDP-glucose + inner core oligosaccharide lipid A -> UDP + 4 H+ + glucosyl-inner core oligosaccharide lipid A  (cytosol)

191. galactosyltransferase I (LPS core synthesis) (rxn08583_c0)
   glucosyl-inner core oligosaccharide lipid A + UDP-glucose -> galactosyl-glucosyl-inner core oligosaccharide lipid A + UDP  (cytosol)

192. glucosyltransferase II (LPS core synthesis) (rxn08619_c0)
   UDP-glucose + galactosyl-glucosyl-inner core oligosaccharide lipid A -> UDP + glucosyl-galactosyl-glucosyl-inner core oligosaccharide lipid A  (cytosol)

193. glucosyltransferase III (LPS core synthesis) (rxn08620_c0)
   glucosyl-galactosyl-glucosyl-inner core oligosaccharide lipid A + UDP-glucose -> UDP + glucosyl-glucosyl-galactosyl-glucosyl-inner core oligosaccharide lipid A  (cytosol)

194. heptosyltransferase IV (LPS core synthesis) (rxn08713_c0)
   glucosyl-glucosyl-galactosyl-glucosyl-inner core oligosaccharide lipid A + ADP-L-glycero-D-manno-heptose -> ADP + core oligosaccharide lipid A  (cytosol)

195. Adenosine 3',5'-bisphosphate 3'-phosphohydrolase (rxn00137_c0), EC 3.1.3.7
   H2O + Adenosine 3-5-bisphosphate -> Phosphate + AMP  (cytosol)

196. Maltodextrin glucosidase (maltotetraose) (rxn08933_c0)
   D-Glucose + Amylotriose -> H2O + Maltotetraose  (cytosol)

197. Maltodextrin phosphorylase (maltopentaose) (rxn08941_c0)
   Maltotetraose + Glucose-1-phosphate -> Maltopentaose + Phosphate  (cytosol)

198. alpha-amylase (rxn10348_c0)
   Maltopentaose -> Amylose  (cytosol)

199. 1,4-alpha-glucan branching enzyme (rxn09399_c0), EC 2.4.1.18
   Amylose -> Glycogen  (cytosol)

200. 1,4-alpha-glucan-branching enzyme (rxn05740_c0)
   Phosphate + Glycogen -> Glucose-1-phosphate + glycogen(n-1)  (cytosol)

201. alpha-D-Glucose-1-phosphate:alpha-D-glucose-1-phosphate 4-alpha-D-glucosyltransferase (dephosphorylating) (rxn00703_c0), EC 2.4.1.139
   H2O + 2 Glucose-1-phosphate -> 2 Phosphate + Maltose  (cytosol)

202. 2-Acetolactate pyruvate-lyase (carboxylating) (rxn02185_c0), EC 2.2.1.6
   Pyruvate + 2-Hydroxyethyl-ThPP -> TPP + ALCTT  (cytosol)

203. riboflavin synthase alpha chain (rxn11279_c0)
   5-Amino-6--5-phosphoribitylaminouracil + 4--1-D-Ribitylamino-5-aminouracil -> Phosphate + 2 6-7-Dimethyl-8--1-D-ribityllumazine  (cytosol)

204. pyruvate carboxylase (rxn11274_c0)
   H2O + ATP + CO2 + Pyruvate -> ADP + Phosphate + Oxaloacetate + 2 H+  (cytosol)

205. 3-oxoacyl-[acyl-carrier-protein] reductase (rxn12940_c0)
   NADPH + H+ + 3-oxooctanoyl-acp -> 3-hydroxyoctanoyl-acp + NADP  (cytosol)

206. 3-hydroxyacyl-[acyl-carrier-protein] dehydrase (rxn12929_c0)
   3-hydroxyoctanoyl-acp -> H2O + (2E)-Octenoyl-[acp]  (cytosol)

207. 3-oxoacyl-[acyl-carrier-protein] reductase (rxn12939_c0)
   NADPH + H+ + 3-Oxohexanoyl-[acp] -> 3-hydroxyhexanoyl-acp + NADP  (cytosol)

208. 3-hydroxyacyl-[acyl-carrier-protein] dehydrase (rxn12928_c0)
   3-hydroxyhexanoyl-acp -> H2O + (2E)-Hexenoyl-[acp]  (cytosol)

209. 3-oxoacyl-[acyl-carrier-protein] reductase (rxn12943_c0)
   NADPH + H+ + 3-oxotetradecanoyl-acp -> 3-hydroxytetradecanoyl-acp + NADP  (cytosol)

210. 3-hydroxyacyl-[acyl-carrier-protein] dehydrase (rxn12934_c0)
   3-hydroxytetradecanoyl-acp -> H2O + (2E)-Tetradecenoyl-[acp]  (cytosol)

211. 3-oxoacyl-[acyl-carrier-protein] reductase (rxn12942_c0)
   NADPH + H+ + 3-oxododecanoyl-acp -> NADP + 3-hydroxydodecanoyl-acp  (cytosol)

212. 3-hydroxyacyl-[acyl-carrier-protein] dehydrase (rxn12932_c0)
   3-hydroxydodecanoyl-acp -> H2O + (2E)-Dodecenoyl-[acp]  (cytosol)

213. 3-oxoacyl-[acyl-carrier-protein] reductase (rxn12941_c0)
   NADPH + H+ + 3-oxodecanoyl-acp -> NADP + 3-hydroxydecanoyl-acp  (cytosol)

214. 3-hydroxyacyl-[acyl-carrier-protein] dehydrase (rxn12930_c0)
   3-hydroxydecanoyl-acp -> H2O + (2E)-Decenoyl-[acp]  (cytosol)

215. rxn47493_c0
   NH3 + phosphoribulosylformimino-AICAR-phosphate -> H2O + H+ + D-erythro-imidazol-glycerol-phosphate + AICAR  (cytosol)

216. biotin-carboxyl-carrier-protein:carbon-dioxide ligase (ADP-forming) (rxn06672_c0), EC 6.3.4.14
   H2CO3 + Holo-[carboxylase] + ATP -> Carboxybiotin-carboxyl-carrier protein + ADP + Phosphate + H+  (cytosol)
   Genes: MDA1353614.1 and MDA1353186.1

217. Acetyl-CoA:carbon-dioxide ligase (ADP-forming) (rxn06673_c0), EC 6.4.1.2
   Acetyl-CoA + Carboxybiotin-carboxyl-carrier protein -> Malonyl-CoA + Holo-[carboxylase]  (cytosol)
   Genes: MDA1353615.1 and MDA1353616.1

218. quinone reductase (rxn08976_c0), EC 1.6.5.2, 1.6.5.3
   2-Demethylmenaquinone 8 + NADH + H+ -> NAD + 2-Demethylmenaquinol 8  (cytosol)
   Genes: MDA1354221.1 or MDA1354019.1

219. fumarate reductase (rxn08528_c0), EC 1.3.99.1
   Fumarate + 2-Demethylmenaquinol 8 -> Succinate + 2-Demethylmenaquinone 8  (cytosol)